978_or_mb1_mdr_rdr_dp_mb2_lib_bz_fix (JorgeAEP/JorgeEspejel_MasterThesis): Tryptophan metabolism
Organism: an organism or community that the file does not name
4 reactions and 3 genes.
The model file names no subsystems; reactions are grouped by the subsystem or pathway that their identifiers have in BiGG, VMH, KEGG or MetaCyc, so a group may be only a fragment of its pathway.

1. L-Tryptophan decarboxy-lyase, EC 4.1.1.28
   H+ + L-Tryptophan => CO2 + Tryptamine cytosol  (cytosol)
   Rhea 30339, 30340; KEGG R00685; MetaNetX MNXR101250

2. Tryptamine:oxygen oxidoreductase(deaminating)(flavin-containing), EC 1.4.3.21, 1.4.3.22, 1.4.3.4, 1.4.3.5, 1.4.3.6, 1.5.3.17
   H2O + O2 + Tryptamine cytosol => Hydrogen peroxide + Indole 3 acetaldehyde + Ammonium  (cytosol)
   Genes: JMOCGI_01824
   KEGG R02173; MetaNetX MNXR104952

3. Aldehyde dehydrogenase (indole-3-acetaldehyde, NAD), EC 1.2.1.3
   H2O + Indole 3 acetaldehyde + Nicotinamide adenine dinucleotide => 2 H+ + Indole 3 acetate + Nicotinamide adenine dinucleotide - reduced  (cytosol)
   Genes: JMOCGI_01486
   Rhea 30867, 30868; KEGG R02678; MetaNetX MNXR95744

4. Tryptophan transaminase, EC 2.6.1.27
   2-Oxoglutarate + L-Tryptophan <=> L-Glutamate + Indolepyruvate  (cytosol)
   Genes: JMOCGI_04278
   Rhea 14093, 14094; KEGG R00684; MetaNetX MNXR104947